bin34_IDBA_re-assembly_contigs.fa_assembly.RAST.mdl (vicru93/Community-scale-metabolic-modelling-in-AD): Fatty acid elongation
Organism: an organism or community that the file does not name
20 reactions and 6 genes.
The model file names no subsystems; reactions are grouped by the subsystem or pathway that their identifiers have in BiGG, VMH, KEGG or MetaCyc, so a group may be only a fragment of its pathway.

- NAD + (S)-3-Hydroxyhexadecanoyl-CoA <=> NADH + H+ + 3-Oxopalmitoyl-CoA in the cytosol. (S)-3-Hydroxyhexadecanoyl-CoA:NAD+ oxidoreductase (EC 1.1.1.211, 1.1.1.35), encoded by bin34_IDBA_re-assembly_contigs.fa_assembly.RAST.CDS.1320.
- CoA + 3-Oxopalmitoyl-CoA => Acetyl-CoA + Myristoyl-CoA in the cytosol. myristoyl-CoA:acetylCoA C-myristoyltransferase (EC 2.3.1.16, 2.3.1.155), encoded by bin34_IDBA_re-assembly_contigs.fa_assembly.RAST.CDS.1469.
- Acetyl-CoA + Butyryl-CoA <=> CoA + 3-Oxohexanoyl-CoA in the cytosol. butanoyl-CoA:acetyl-CoA C-butanoyltransferase (EC 2.3.1.16, 2.3.1.9), encoded by bin34_IDBA_re-assembly_contigs.fa_assembly.RAST.CDS.1469 or bin34_IDBA_re-assembly_contigs.fa_assembly.RAST.CDS.1469.
- NAD + (S)-Hydroxyhexanoyl-CoA <=> NADH + H+ + 3-Oxohexanoyl-CoA in the cytosol. (S)-Hydroxyhexanoyl-CoA:NAD+ oxidoreductase (EC 1.1.1.211, 1.1.1.35), encoded by bin34_IDBA_re-assembly_contigs.fa_assembly.RAST.CDS.1320.
- 14 NADPH + Acetyl-CoA + 20 H+ + 7 Malonyl-CoA => 6 H2O + 14 NADP + 8 CoA + 7 CO2 + Palmitate in the cytosol. b-ketoacyl synthetase (palmitate, n-C16:0), no gene assigned.
- (S)-Hydroxydecanoyl-CoA <=> H2O + (2E)-Decenoyl-CoA in the cytosol. (S)-Hydroxydecanoyl-CoA hydro-lyase (EC 4.2.1.74, 4.2.1.17), encoded by bin34_IDBA_re-assembly_contigs.fa_assembly.RAST.CDS.484 and bin34_IDBA_re-assembly_contigs.fa_assembly.RAST.CDS.484_mRNA.
- (S)-3-Hydroxydodecanoyl-CoA <=> H2O + (2E)-Dodecenoyl-CoA in the cytosol. (S)-3-Hydroxydodecanoyl-CoA hydro-lyase (EC 4.2.1.74, 4.2.1.17), encoded by bin34_IDBA_re-assembly_contigs.fa_assembly.RAST.CDS.484 and bin34_IDBA_re-assembly_contigs.fa_assembly.RAST.CDS.484_mRNA.
- NAD + (S)-3-Hydroxytetradecanoyl-CoA <=> NADH + H+ + 3-Oxotetradecanoyl-CoA in the cytosol. (S)-3-Hydroxytetradecanoyl-CoA:NAD+ oxidoreductase (EC 1.1.1.211, 1.1.1.35), encoded by bin34_IDBA_re-assembly_contigs.fa_assembly.RAST.CDS.1320.
- CoA + 3-Oxotetradecanoyl-CoA => Acetyl-CoA + Lauroyl-CoA in the cytosol. Lauroyl-CoA:acetyl-CoA C-acyltransferase (EC 2.3.1.16), encoded by bin34_IDBA_re-assembly_contigs.fa_assembly.RAST.CDS.1469.
- (S)-3-Hydroxyhexadecanoyl-CoA <=> H2O + (2E)-Hexadecenoyl-CoA in the cytosol. (S)-3-Hydroxyhexadecanoyl-CoA hydro-lyase (EC 4.2.1.74, 4.2.1.17), encoded by bin34_IDBA_re-assembly_contigs.fa_assembly.RAST.CDS.484 and bin34_IDBA_re-assembly_contigs.fa_assembly.RAST.CDS.484_mRNA.
- NAD + (S)-Hydroxydecanoyl-CoA <=> NADH + H+ + 3-Oxodecanoyl-CoA in the cytosol. (S)-Hydroxydecanoyl-CoA:NAD+ oxidoreductase (EC 1.1.1.211, 1.1.1.35), encoded by bin34_IDBA_re-assembly_contigs.fa_assembly.RAST.CDS.1320.
- CoA + 3-Oxodecanoyl-CoA => Acetyl-CoA + Octanoyl-CoA in the cytosol. Octanoyl-CoA:acetyl-CoA C-acyltransferase (EC 2.3.1.16), encoded by bin34_IDBA_re-assembly_contigs.fa_assembly.RAST.CDS.1469.
- (S)-Hydroxyoctanoyl-CoA <=> H2O + (2E)-Octenoyl-CoA in the cytosol. (S)-Hydroxyoctanoyl-CoA hydro-lyase (EC 4.2.1.74, 4.2.1.17), encoded by bin34_IDBA_re-assembly_contigs.fa_assembly.RAST.CDS.484 and bin34_IDBA_re-assembly_contigs.fa_assembly.RAST.CDS.484_mRNA.
- H2O + Palmitoyl-CoA => CoA + H+ + Palmitate in the cytosol. Palmitoyl-CoA hydrolase (EC 3.1.2.2, 3.1.2.22), encoded by bin34_IDBA_re-assembly_contigs.fa_assembly.RAST.CDS.1385_mRNA and bin34_IDBA_re-assembly_contigs.fa_assembly.RAST.CDS.1385.
- NAD + (S)-3-Hydroxydodecanoyl-CoA <=> NADH + H+ + 3-Oxododecanoyl-CoA in the cytosol. (S)-3-Hydroxydodecanoyl-CoA:NAD+ oxidoreductase (EC 1.1.1.211, 1.1.1.35), encoded by bin34_IDBA_re-assembly_contigs.fa_assembly.RAST.CDS.1320.
- CoA + 3-Oxododecanoyl-CoA => Acetyl-CoA + Decanoyl-CoA in the cytosol. Decanoyl-CoA:acetyl-CoA C-acyltransferase (EC 2.3.1.16), encoded by bin34_IDBA_re-assembly_contigs.fa_assembly.RAST.CDS.1469.
- (S)-3-Hydroxytetradecanoyl-CoA <=> H2O + (2E)-Tetradecenoyl-CoA in the cytosol. (S)-3-Hydroxytetradecanoyl-CoA hydro-lyase (EC 4.2.1.74, 4.2.1.17), encoded by bin34_IDBA_re-assembly_contigs.fa_assembly.RAST.CDS.484 and bin34_IDBA_re-assembly_contigs.fa_assembly.RAST.CDS.484_mRNA.
- (S)-Hydroxyhexanoyl-CoA <=> H2O + (2E)-Hexenoyl-CoA in the cytosol. (S)-Hydroxyhexanoyl-CoA hydro-lyase (EC 4.2.1.-, 4.2.1.74, 4.2.1.17), encoded by bin34_IDBA_re-assembly_contigs.fa_assembly.RAST.CDS.484 and bin34_IDBA_re-assembly_contigs.fa_assembly.RAST.CDS.484_mRNA.
- NAD + (S)-Hydroxyoctanoyl-CoA <=> NADH + H+ + 3-Oxooctanoyl-CoA in the cytosol. (S)-Hydroxyoctanoyl-CoA:NAD+ oxidoreductase (EC 1.1.1.211, 1.1.1.35), encoded by bin34_IDBA_re-assembly_contigs.fa_assembly.RAST.CDS.1320.
- CoA + 3-Oxooctanoyl-CoA => Acetyl-CoA + Hexanoyl-CoA in the cytosol. Hexanoyl-CoA:acetyl-CoA C-acyltransferase (EC 2.3.1.16), encoded by bin34_IDBA_re-assembly_contigs.fa_assembly.RAST.CDS.1469.

Genes: bin34_IDBA_re-assembly_contigs.fa_assembly.RAST.CDS.1320, bin34_IDBA_re-assembly_contigs.fa_assembly.RAST.CDS.1469, bin34_IDBA_re-assembly_contigs.fa_assembly.RAST.CDS.484, bin34_IDBA_re-assembly_contigs.fa_assembly.RAST.CDS.484_mRNA, bin34_IDBA_re-assembly_contigs.fa_assembly.RAST.CDS.1385_mRNA, bin34_IDBA_re-assembly_contigs.fa_assembly.RAST.CDS.1385